One subsystem of YL44 (AGStecher/OMM12-Resource), a genome-scale metabolic model of Akkermansia muciniphila: 6 reactions and 1 gene.

1. L-Glutamate 5-semialdehyde:NAD+ oxidoreductase, EC 1.2.1.88, 1.5.1.12
   H2O + NAD + L-Glutamate5-semialdehyde => 2 H+ + L-Glutamate + NADH  (cytosol)
   Genes: QQR34143_1

2. (S)-1-pyrroline-5-carboxylate:NAD+ oxidoreductase, EC 1.2.1.88, 1.5.1.12
   2 H2O + NAD + 1-Pyrroline-5-carboxylate => H+ + L-Glutamate + NADH  (cytosol)
   Genes: QQR34143_1

3. (S)-1-pyrroline-5-carboxylate:NADP+ oxidoreductase, EC 1.2.1.88, 1.5.1.12
   2 H2O + NADP + 1-Pyrroline-5-carboxylate => H+ + L-Glutamate + NADPH  (cytosol)
   Genes: QQR34143_1

4. L-1-Pyrroline-3-hydroxy-5-carboxylate:NAD+ oxidoreductase, EC 1.2.1.88, 1.5.1.12
   2 H2O + NAD + 3-Hydroxy-L-1-pyrroline-5-carboxylate <=> H+ + NADH + 4-Hydroxy-L-glutamate  (cytosol)
   Genes: QQR34143_1

5. L-1-Pyrroline-3-hydroxy-5-carboxylate:NADP+ oxidoreductase, EC 1.2.1.88, 1.5.1.12
   2 H2O + NADP + 3-Hydroxy-L-1-pyrroline-5-carboxylate <=> H+ + NADPH + 4-Hydroxy-L-glutamate  (cytosol)
   Genes: QQR34143_1

6. L-erythro-4-Hydroxyglutamate:NAD+ oxidoreductase, EC 1.2.1.88, 1.5.1.12
   2 H+ + NADH + 4-Hydroxy-L-glutamate <=> H2O + NAD + L-4-Hydroxyglutamatesemialdehyde  (cytosol)
   Genes: QQR34143_1

Subsystem: L-proline degradation I